Path2Models BMID000000140628: Pyruvate metabolism
Organism: Burkholderia pseudomallei (strain 1106a)
45 reactions and 105 genes.
The model assigns no subsystems; reactions are grouped by the KEGG pathway of their KEGG reaction, so a group may be only a fragment of its pathway. Arrows are two-way because the pipeline did not curate directions.

1. Acetyl-CoA:acetyl-CoA C-acetyltransferase (MNXR341_i), EC 2.3.1.16, 2.3.1.9
   CoA + acetoacetyl-CoA(4-) <=> 2 acetyl-CoA(4-)  (intracellular)
   Genes: BURPS1106A_0072 or BURPS1106A_0417 or BURPS1106A_2197 or BURPS1106A_2202 or BURPS1106A_2331
   KEGG R00238

2. Acetate:CoA ligase (ADP-forming) (MNXR9724_i), EC 6.2.1.13
   CoA + acetate + ATP <=> acetyl-CoA(4-) + ADP + phosphate  (intracellular)
   Genes: BURPS1106A_A2882 or BURPS1106A_1539 or BURPS1106A_A0530 or BURPS1106A_A0827
   KEGG R00229

3. acetyl-CoA:enzyme N6-(dihydrolipoyl)lysine S-acetyltransferase (MNXR15075_i), EC 2.3.1.12
   dihydrolipoylprotein + acetyl-CoA(4-) <=> CoA + [Dihydrolipoyllysine-residue acetyltransferase] S-acetyldihydrolipoyllysine  (intracellular)
   Genes: BURPS1106A_2666 or BURPS1106A_1774 or BURPS1106A_2665 or BURPS1106A_2667 or BURPS1106A_A2324 or BURPS1106A_A3064
   KEGG R02569

4. R03270 (MNXR59470_i), EC 1.2.4.1
   H(+) + [Dihydrolipoyllysine-residue acetyltransferase] S-acetyldihydrolipoyllysine + Thiamine diphosphate <=> 2-Hydroxyethyl-ThPP + Enzyme N6-(lipoyl)lysine  (intracellular)
   Genes: BURPS1106A_2667 or BURPS1106A_A2324 or BURPS1106A_1774 or BURPS1106A_2665 or BURPS1106A_2666 or BURPS1106A_A3064
   KEGG R03270

5. pyruvate:thiamin diphosphate acetaldehydetransferase (decarboxylating) (MNXR59103_i), EC 1.2.4.1, 2.2.1.6, 4.1.1.1
   H(+) + H(+) + pyruvate + Thiamine diphosphate <=> CO(2) + 2-Hydroxyethyl-ThPP  (intracellular)
   Genes: BURPS1106A_2667 or BURPS1106A_A2324 or BURPS1106A_1281 or BURPS1106A_1282 or BURPS1106A_4004 or BURPS1106A_A0561 or BURPS1106A_A1240 or BURPS1106A_A2550 or BURPS1106A_1774 or BURPS1106A_2665 or BURPS1106A_2666 or BURPS1106A_A3064 or MetaCyc_GHVF_6302_MONOMER or MetaCyc_GHVF_2667_MONOMER
   KEGG R00014

6. GTP:oxaloacetate carboxy-lyase (adding GTP;phosphoenolpyruvate-forming) (MNXR55831_i), EC 4.1.1.32
   H(+) + oxaloacetate + GTP <=> CO(2) + GDP(2-) + phosphoenolpyruvate  (intracellular)
   Genes: BURPS1106A_1475 or BURPS1106A_1075 or MetaCyc_GHVF_1476_MONOMER
   KEGG R00431

7. ITP:oxaloacetate carboxy-lyase (adding ITP; phosphoenolpyruvate-forming) (MNXR57656_i), EC 4.1.1.32, 4.1.1.49
   H(+) + CO(2) + phosphoenolpyruvate + IDP <=> ITP(3-) + oxaloacetate  (intracellular)
   Genes: BURPS1106A_1475 or BURPS1106A_1075
   KEGG R00726

8. (S)-malate:NAD+ oxidoreductase (MNXR3464_i), EC 1.1.1.299, 1.1.1.37, 1.1.1.38
   H(+) + NADH(2-) + oxaloacetate <=> NAD(+) + (S)-malate  (intracellular)
   Genes: BURPS1106A_A2336 or MetaCyc_GHVF_6418_MONOMER
   KEGG R00342

9. (S)-malate hydro-lyase (fumarate-forming) (MNXR2338_i), EC 4.2.1.2
   H2O + fumarate(2-) <=> (S)-malate  (intracellular)
   Genes: BURPS1106A_2886 or BURPS1106A_A0527 or MetaCyc_GHVF_4613_MONOMER or MetaCyc_GHVF_2886_MONOMER
   KEGG R01082

10. (S)-Malate:NADP+ oxidoreductase(oxaloacetate-decarboxylating) (MNXR3471_i), EC 1.1.1.38, 1.1.1.39, 1.1.1.40, 4.1.1.3
   CO(2) + pyruvate + NADPH <=> NADP(+) + (S)-malate  (intracellular)
   Genes: BURPS1106A_3476 or BURPS1106A_3849 or MetaCyc_GHVF_4552_MONOMER or MetaCyc_GHVF_3849_MONOMER
   KEGG R00216

11. acetyl-CoA:glyoxylate C-acetyltransferase (thioester-hydrolysing, carboxymethyl-forming) (MNXR3388_i), EC 2.3.3.9, 4.1.3.2
   H2O + acetyl-CoA(4-) + glyoxylate <=> H(+) + CoA + (S)-malate  (intracellular)
   Genes: BURPS1106A_2528 or MetaCyc_GHVF_2527_MONOMER
   KEGG R00472

12. (S)-malate:NAD+ oxidoreductase (decarboxylating) (MNXR3470_i), EC 1.1.1.38, 1.1.1.39, 1.1.1.40, 4.1.1.3
   NAD(+) + (S)-malate <=> NADH(2-) + CO(2) + pyruvate  (intracellular)
   Genes: BURPS1106A_3476 or BURPS1106A_3849 or MetaCyc_GHVF_3476_MONOMER or MetaCyc_GHVF_4552_MONOMER
   KEGG R00214

13. phosphate:oxaloacetate carboxy-lyase (adding phosphate;phosphoenolpyruvate-forming) (MNXR4381_i), EC 4.1.1.31
   H(+) + oxaloacetate + phosphate <=> CO(2) + H2O + phosphoenolpyruvate  (intracellular)
   Genes: BURPS1106A_1075 or BURPS1106A_1475
   KEGG R00345

14. pyruvate:ubiquinone oxidoreductase (MNXR35807_i), EC 1.2.5.1
   H2O + pyruvate + Ubiquinone <=> CO(2) + acetate + Ubiquinol  (intracellular)
   Genes: BURPS1106A_0784 or BURPS1106A_A2219
   KEGG R03145

15. Acetaldehyde:NAD+ oxidoreductase (MNXR657_i), EC 1.17.1.4, 1.2.1.18, 1.2.1.19, 1.2.1.21, 1.2.1.22, 1.2.1.24, 1.2.1.28, 1.2.1.3, 1.2.1.31, 1.2.1.32, 1.2.1.36, 1.2.1.39, 1.2.1.41, 1.2.1.46, 1.2.1.47, 1.2.1.48, 1.2.1.5, 1.2.1.69, 1.2.1.8, 1.5.1.12
   H2O + acetaldehyde + NAD(+) <=> 2 H(+) + NADH(2-) + acetate  (intracellular)
   Genes: BURPS1106A_1083 or BURPS1106A_2184 or BURPS1106A_4008 or BURPS1106A_A0435 or BURPS1106A_A1242 or BURPS1106A_A1983 or MetaCyc_GHVF_4128_MONOMER or MetaCyc_GHVF_4553_MONOMER or MetaCyc_GHVF_4577_MONOMER or MetaCyc_GHVF_4728_MONOMER or MetaCyc_GHVF_4901_MONOMER or MetaCyc_GHVF_5325_MONOMER or MetaCyc_GHVF_6631_MONOMER or MetaCyc_GHVF_1082_MONOMER or MetaCyc_GHVF_2184_MONOMER
   KEGG R00710

16. ATP:acetate phosphotransferase (MNXR390_i), EC 2.7.2.1, 2.7.2.15
   acetyl phosphate(2-) + ADP <=> acetate + ATP  (intracellular)
   Genes: BURPS1106A_A2656 or MetaCyc_GHVF_6738_MONOMER
   KEGG R00315

17. ATP:acetate adenylyltransferase (MNXR56306_i), EC 6.2.1.1
   H(+) + acetate + ATP <=> diphosphate(3-) + acetyl AMP  (intracellular)
   Genes: BURPS1106A_1539 or BURPS1106A_A0530 or BURPS1106A_A0827
   KEGG R00316

18. acetyl adenylate:CoA acetyltransferase (MNXR56276_i), EC 6.2.1.1
   H(+) + AMP + acetyl-CoA(4-) <=> CoA + acetyl AMP  (intracellular)
   Genes: BURPS1106A_1539 or BURPS1106A_A0530 or BURPS1106A_A0827
   KEGG R00236

19. diphosphate:acetate phosphotransferase (MNXR8294_i), EC 2.7.2.12
   acetyl phosphate(2-) + phosphate <=> diphosphate(3-) + acetate  (intracellular)
   Genes: BURPS1106A_A2656
   KEGG R00320

20. Acetaldehyde:NADP+ oxidoreductase (MNXR658_i), EC 1.2.1.3, 1.2.1.4, 1.2.1.5
   H2O + NADP(+) + acetaldehyde <=> 2 H(+) + acetate + NADPH  (intracellular)
   Genes: BURPS1106A_1083 or BURPS1106A_2184 or BURPS1106A_4008 or BURPS1106A_A0435 or BURPS1106A_A1242 or BURPS1106A_A1983
   KEGG R00711

21. Acetyl phosphate phosphohydrolase (MNXR461_i), EC 3.6.1.7
   H2O + acetyl phosphate(2-) <=> H(+) + acetate + phosphate  (intracellular)
   Genes: BURPS1106A_A2922
   KEGG R00317

22. Acetyl-CoA hydrolase (MNXR429_i), EC 3.1.2.1
   H2O + acetyl-CoA(4-) <=> H(+) + CoA + acetate  (intracellular)
   Genes: MetaCyc_GHVF_4782_MONOMER
   KEGG R00227

23. enzyme N6-(dihydrolipoyl)lysine:NAD+ oxidoreductase (MNXR60456_i), EC 1.8.1.4
   H(+) + NADH(2-) + Enzyme N6-(lipoyl)lysine <=> dihydrolipoylprotein + NAD(+)  (intracellular)
   Genes: BURPS1106A_1774 or BURPS1106A_2665 or BURPS1106A_A3064 or BURPS1106A_1772 or BURPS1106A_1773 or BURPS1106A_A3065 or BURPS1106A_A3066 or BURPS1106A_A3067 or BURPS1106A_2666 or BURPS1106A_2667 or BURPS1106A_A2324
   KEGG R07618

24. acetaldehyde:NAD+ oxidoreductase (CoA-acetylating) (MNXR353_i), EC 1.2.1.10
   H(+) + NADH(2-) + acetyl-CoA(4-) <=> CoA + acetaldehyde + NAD(+)  (intracellular)
   Genes: BURPS1106A_A2455 or MetaCyc_GHVF_4128_MONOMER or MetaCyc_GHVF_4553_MONOMER or MetaCyc_GHVF_1082_MONOMER or MetaCyc_GHVF_2184_MONOMER or MetaCyc_GHVF_6537_MONOMER or MetaCyc_GHVF_4008_MONOMER
   KEGG R00228

25. (R)-Lactate:NAD+ oxidoreductase (MNXR3212_i), EC 1.1.1.28
   H(+) + NADH(2-) + pyruvate <=> (R)-lactate + NAD(+)  (intracellular)
   Genes: BURPS1106A_3207 or MetaCyc_GHVF_3207_MONOMER
   KEGG R00704

26. (R)-Lactate:ferricytochrome-c 2-oxidoreductase (MNXR1397_i), EC 1.1.2.4
   2 H(+) + pyruvate + 2 ferrocytochrome c <=> 2 ferricytochrome c + (R)-lactate  (intracellular)
   Genes: BURPS1106A_3329 or BURPS1106A_A1787
   KEGG R00197

27. (S)-Lactate:ferricytochrome-c 2-oxidoreductase (MNXR3190_i), EC 1.1.2.3
   2 H(+) + pyruvate + 2 ferrocytochrome c <=> (S)-lactate + 2 ferricytochrome c  (intracellular)
   Genes: BURPS1106A_A2112 or BURPS1106A_A2872
   KEGG R00196

28. (S)-Lactate:NAD+ oxidoreductase (MNXR3215_i), EC 1.1.1.27
   H(+) + NADH(2-) + pyruvate <=> (S)-lactate + NAD(+)  (intracellular)
   Genes: BURPS1106A_A2112 or BURPS1106A_A2872 or MetaCyc_GHVF_4552_MONOMER or MetaCyc_GHVF_6954_MONOMER
   KEGG R00703

29. (S)-Lactate:oxaloacetate oxidoreductase (MNXR6946_i), EC 1.1.99.7
   pyruvate + (S)-malate <=> (S)-lactate + oxaloacetate  (intracellular)
   Genes: BURPS1106A_A2112 or BURPS1106A_A2872
   KEGG R01447

30. (S)-lactaldehyde:NAD+ oxidoreductase (MNXR3204_i), EC 1.2.1.-, 1.2.1.21, 1.2.1.22
   H2O + (S)-lactaldehyde + NAD(+) <=> 2 H(+) + NADH(2-) + (S)-lactate  (intracellular)
   Genes: MetaCyc_GHVF_4480_MONOMER
   KEGG R01446

31. (R)-Lactaldehyde:NAD+ oxidoreductase (MNXR646_i), EC 1.1.1.21, 1.1.1.78, 1.1.1.79
   H(+) + NADH(2-) + methylglyoxal <=> NAD(+) + (R)-lactaldehyde  (intracellular)
   Genes: BURPS1106A_0368
   KEGG R02527

32. ATP:oxaloacetate carboxy-lyase (transphosphorylating;phosphoenolpyruvate-forming) (MNXR4383_i), EC 4.1.1.49
   CO(2) + ADP + phosphoenolpyruvate <=> ATP + oxaloacetate  (intracellular)
   Genes: BURPS1106A_1075 or BURPS1106A_1475
   KEGG R00341

33. (S)-malate:NADP+ oxidoreductase (MNXR3468_i), EC 1.1.1.299, 1.1.1.82
   H(+) + oxaloacetate + NADPH <=> NADP(+) + (S)-malate  (intracellular)
   Genes: BURPS1106A_A2336 or MetaCyc_GHVF_4552_MONOMER
   KEGG R00343

34. Pyruvate:carbon-dioxide ligase (ADP-forming) (MNXR4112_i), EC 6.4.1.1
   pyruvate + ATP + bicarbonate <=> H(+) + oxaloacetate + ADP + phosphate  (intracellular)
   Genes: MetaCyc_GHVF_3504_MONOMER
   KEGG R00344

35. (R)-S-Lactoylglutathione hydrolase (MNXR2772_i), EC 3.1.2.6
   H(+) + (R)-lactate + glutathione <=> (R)-S-lactoylglutathionate(1-) + H2O  (intracellular)
   Genes: BURPS1106A_1498 or MetaCyc_GHVF_866_MONOMER
   KEGG R01736

36. (R)-S-Lactoylglutathione methylglyoxal-lyase (isomerizing) (MNXR3231_i), EC 4.4.1.5
   methylglyoxal + glutathione <=> (R)-S-lactoylglutathionate(1-)  (intracellular)
   Genes: BURPS1106A_0712 or MetaCyc_GHVF_710_MONOMER
   KEGG R02530

37. pyruvate:ferredoxin 2-oxidoreductase (CoA-acetylating) (MNXR56605_i), EC 1.2.7.-, 1.2.7.1
   H(+) + CO(2) + reduced ferredoxin + acetyl-CoA(4-) <=> CoA + oxidized ferredoxin + pyruvate  (intracellular)
   Genes: BURPS1106A_1774 or BURPS1106A_2665 or BURPS1106A_2666 or BURPS1106A_2667 or BURPS1106A_A2324 or BURPS1106A_A3064
   KEGG R01196

38. ATP:pyruvate 2-O-phosphotransferase (MNXR4545_i), EC 2.7.1.40
   pyruvate + ATP <=> H(+) + ADP + phosphoenolpyruvate  (intracellular)
   Genes: BURPS1106A_0840 or BURPS1106A_A0174 or BURPS1106A_2231 or BURPS1106A_2470 or MetaCyc_GHVF_4259_MONOMER or MetaCyc_GHVF_839_MONOMER
   KEGG R00200

39. ATP:pyruvate,water phosphotransferase (MNXR4414_i), EC 2.7.9.2
   H2O + pyruvate + ATP <=> 2 H(+) + AMP + phosphoenolpyruvate + phosphate  (intracellular)
   Genes: BURPS1106A_2470 or BURPS1106A_0840 or BURPS1106A_A0174 or MetaCyc_GHVF_2469_MONOMER
   KEGG R00199

40. NTP:pyruvate O2-phosphotransferase (MNXR15015_i), EC 2.7.1.40
   pyruvate + ribonucleoside triphosphate <=> ribonucleoside diphosphate + phosphoenolpyruvate  (intracellular)
   Genes: BURPS1106A_0840 or BURPS1106A_A0174 or BURPS1106A_2470
   KEGG R02320

41. Acetyl-CoA:formate C-acetyltransferase (MNXR4175_i), EC 1.97.1.4, 2.3.1.54
   CoA + pyruvate <=> acetyl-CoA(4-) + formate  (intracellular)
   Genes: BURPS1106A_1774 or BURPS1106A_2665 or BURPS1106A_2666 or BURPS1106A_2667 or BURPS1106A_A2324 or BURPS1106A_A3064
   KEGG R00212

42. Acetyl-CoA:carbon-dioxide ligase (ADP-forming) (MNXR358_i), EC 6.4.1.2
   H(+) + malonyl-CoA(5-) + ADP + phosphate <=> acetyl-CoA(4-) + ATP + bicarbonate  (intracellular)
   Genes: BURPS1106A_2594 or BURPS1106A_3503 or BURPS1106A_3504 or BURPS1106A_A0272 or BURPS1106A_A2304
   KEGG R00742

43. acetyl-CoA:3-methyl-2-oxobutanoate C-acetyltransferase (thioester-hydrolysing, carboxymethyl-forming) (MNXR3135_i), EC 2.3.3.13, 4.1.3.12
   H2O + acetyl-CoA(4-) + 3-methyl-2-oxobutanoate <=> H(+) + CoA + (2S)-2-isopropylmalate(2-)  (intracellular)
   Genes: BURPS1106A_0567 or BURPS1106A_1286 or MetaCyc_GHVF_566_MONOMER or MetaCyc_GHVF_1285_MONOMER
   KEGG R01213

44. acetyl-CoA:phosphate acetyltransferase (MNXR4502_i), EC 2.3.1.8
   CoA + acetyl phosphate(2-) <=> acetyl-CoA(4-) + phosphate  (intracellular)
   Genes: BURPS1106A_A2655 or MetaCyc_GHVF_6737_MONOMER
   KEGG R00230

45. Succinate:ubiquinone oxidoreductase (MNXR35686_i), EC 1.3.5.1
   succinate(2-) + Ubiquinone <=> Ubiquinol + fumarate(2-)  (intracellular)
   Genes: BURPS1106A_A2331 or BURPS1106A_A2332 or BURPS1106A_A2333 or BURPS1106A_A2334 or BURPS1106A_A3049
   KEGG R02164